A KEGG organism pathway
Organism: Halorubrum sp. 2020YC2 (Prokaryotes > Archaea > Methanobacteriota > Halorubrum)
The steps and any description are KEGG's general ones. This genome's genes are matched to them by orthology.

## Reaction sequence 1
(1) Pyruvate => (S)-2-Acetolactate. (S)-2-Acetolactate + CO2 <=> 2 Pyruvate (R00226, EC 2.2.1.6). Catalysed by acetolactate synthase I/II/III large subunit: ilvB (KI388_03680), KI388_06905; acetolactate synthase I/III small subunit: ilvN (KI388_03685).
(2) (S)-2-Acetolactate <=> 3-Hydroxy-3-methyl-2-oxobutanoic acid (R05071, EC 1.1.1.86). Catalysed by ketol-acid reductoisomerase: ilvC (KI388_03690).
(3) 3-Hydroxy-3-methyl-2-oxobutanoic acid => (R)-2,3-Dihydroxy-3-methylbutanoate. (R)-2,3-Dihydroxy-3-methylbutanoate + NADP+ <=> 3-Hydroxy-3-methyl-2-oxobutanoic acid + NADPH + H+ (R04440, EC 1.1.1.86). Catalysed by ketol-acid reductoisomerase: ilvC.
Alternative to steps 2-3: (S)-2-Acetolactate => (R)-2,3-Dihydroxy-3-methylbutanoate. (R)-2,3-Dihydroxy-3-methylbutanoate + NADP+ <=> (S)-2-Acetolactate + NADPH + H+ (R04439, EC 1.1.1.86). Catalysed by ketol-acid reductoisomerase: ilvC.
(4) (R)-2,3-Dihydroxy-3-methylbutanoate => 3-Methyl-2-oxobutanoic acid. (R)-2,3-Dihydroxy-3-methylbutanoate <=> 3-Methyl-2-oxobutanoic acid + H2O (R04441, EC 4.2.1.9). Catalysed by dihydroxy-acid dehydratase: ilvD (KI388_05400).
(5) 3-Methyl-2-oxobutanoic acid <=> L-Valine. L-Valine + 2-Oxoglutarate <=> 3-Methyl-2-oxobutanoic acid + L-Glutamate (R01214, EC 2.6.1.42). Catalysed by branched-chain amino acid aminotransferase: KI388_01315, KI388_14765.
(6) New starting compound: 2-Oxobutanoate => (S)-2-Aceto-2-hydroxybutanoate. Pyruvate + 2-Oxobutanoate <=> (S)-2-Aceto-2-hydroxybutanoate + CO2 (R08648, EC 2.2.1.6). Catalysed by acetolactate synthase I/II/III large subunit: ilvB, KI388_06905; acetolactate synthase I/III small subunit: ilvN.
(7) (S)-2-Aceto-2-hydroxybutanoate <=> (R)-3-Hydroxy-3-methyl-2-oxopentanoate (R05069, EC 1.1.1.86). Catalysed by ketol-acid reductoisomerase: ilvC.
(8) (R)-3-Hydroxy-3-methyl-2-oxopentanoate => (R)-2,3-Dihydroxy-3-methylpentanoate. (R)-2,3-Dihydroxy-3-methylpentanoate + NADP+ <=> (R)-3-Hydroxy-3-methyl-2-oxopentanoate + NADPH + H+ (R05068, EC 1.1.1.86). Catalysed by ketol-acid reductoisomerase: ilvC.
(9) (R)-2,3-Dihydroxy-3-methylpentanoate => (S)-3-Methyl-2-oxopentanoic acid. (R)-2,3-Dihydroxy-3-methylpentanoate <=> (S)-3-Methyl-2-oxopentanoic acid + H2O (R05070, EC 4.2.1.9). Catalysed by dihydroxy-acid dehydratase: ilvD.
(10) (S)-3-Methyl-2-oxopentanoic acid <=> L-Isoleucine. L-Isoleucine + 2-Oxoglutarate <=> (S)-3-Methyl-2-oxopentanoic acid + L-Glutamate (R02199, EC 2.6.1.42). Catalysed by branched-chain amino acid aminotransferase: KI388_01315, KI388_14765.

## Reaction sequence 2
(1) Oxaloacetate + Acetyl-CoA => Citrate. Citrate + CoA <=> Acetyl-CoA + H2O + Oxaloacetate (R00351, EC 2.3.3.5). Catalysed by 2-methylcitrate synthase: KI388_02300.
(2) Citrate => Isocitrate. Citrate <=> cis-Aconitate + H2O (R01325, EC 4.2.1.3). Catalysed by aconitate hydratase A / 2-methylisocitrate dehydratase: KI388_14205. Then: Isocitrate <=> cis-Aconitate + H2O (R01900, EC 4.2.1.3). Catalysed by aconitate hydratase A / 2-methylisocitrate dehydratase: KI388_14205. Alternatively: Citrate <=> Isocitrate (R01324, EC 4.2.1.3). Catalysed by aconitate hydratase A / 2-methylisocitrate dehydratase: KI388_14205.
(3) Isocitrate => 2-Oxoglutarate. Isocitrate + NADP+ <=> Oxalosuccinate + NADPH + H+ (R01899, EC 1.1.1.42). Catalysed by isocitrate dehydrogenase: icd (KI388_11505). Then: Oxalosuccinate <=> 2-Oxoglutarate + CO2 (R00268, EC 1.1.1.42). Catalysed by isocitrate dehydrogenase: icd. Alternatively: Isocitrate + NADP+ <=> 2-Oxoglutarate + CO2 + NADPH + H+ (R00267, EC 1.1.1.42). Catalysed by isocitrate dehydrogenase: icd.

## Reaction sequence 3
(1) L-Glutamate => LysW-L-glutamate. L-Glutamate + alpha-Aminoadipate carrier protein LysW + ATP <=> LysW-L-glutamate + ADP + Orthophosphate (R10929, EC 6.3.2.60). Catalysed by glutamate---[amino group carrier protein] ligase: lysX (KI388_13080).
(2) LysW-L-glutamate => LysW-L-glutamyl 5-phosphate. LysW-L-glutamate + ATP <=> LysW-L-glutamyl 5-phosphate + ADP (R10930, EC 2.7.2.19). Catalysed by [amino group carrier protein]-L-2-aminoadipate/L-glutamate 6-kinase: KI388_13090.
(3) LysW-L-glutamyl 5-phosphate => LysW-L-glutamate 5-semialdehyde. LysW-L-glutamyl 5-phosphate + NADPH + H+ <=> LysW-L-glutamate 5-semialdehyde + NADP+ + Orthophosphate (R10931, EC 1.2.1.106). Catalysed by [amino group carrier protein]-6-phospho-L-2-aminoadipate/5-phospho-L-glutamate reductase: argC (KI388_13085).
(4) LysW-L-glutamate 5-semialdehyde => LysW-L-ornithine. LysW-L-glutamate 5-semialdehyde + L-Glutamate <=> LysW-L-ornithine + 2-Oxoglutarate (R10932, EC 2.6.1.-). Catalysed by [amino-group carrier protein]-gamma-(L-lysyl/L-ornithyl)-L-glutamate aminotransferase: KI388_13095.
(5) LysW-L-ornithine => L-Ornithine. LysW-L-ornithine + H2O <=> L-Ornithine + alpha-Aminoadipate carrier protein LysW (R10933, EC 3.5.1.132). Catalysed by [amino group carrier protein]-lysine/ornithine hydrolase: KI388_13100.

## Reaction sequence 4
(1) Pyruvate => (R)-2-Methylmalate. Acetyl-CoA + Pyruvate + H2O <=> (R)-2-Methylmalate + CoA (R07399, EC 2.3.3.21). Catalysed by (R)-citramalate synthase: KI388_15095.
(2) (R)-2-Methylmalate => 2-Methylmaleate. (R)-2-Methylmalate <=> 2-Methylmaleate + H2O (R03896, EC 4.2.1.35). Catalysed by 3-isopropylmalate/(R)-2-methylmalate dehydratase large subunit: leuC (KI388_03695); 3-isopropylmalate/(R)-2-methylmalate dehydratase small subunit: leuD (KI388_03700).
(3) 2-Methylmaleate => D-erythro-3-Methylmalate. 2-Methylmaleate + H2O <=> D-erythro-3-Methylmalate (R03898, EC 4.2.1.35). Catalysed by 3-isopropylmalate/(R)-2-methylmalate dehydratase large subunit: leuC; 3-isopropylmalate/(R)-2-methylmalate dehydratase small subunit: leuD.
(4) D-erythro-3-Methylmalate => 2-Oxobutanoate. 2-Oxobutanoate + CO2 + NADH + H+ <=> D-erythro-3-Methylmalate + NAD+ (R00994, EC 1.1.1.85). Catalysed by 3-isopropylmalate dehydrogenase: KI388_03705.

## Reaction sequence 5
(1) 3-Methyl-2-oxobutanoic acid + Acetyl-CoA => alpha-Isopropylmalate. alpha-Isopropylmalate + CoA <=> Acetyl-CoA + 3-Methyl-2-oxobutanoic acid + H2O (R01213, EC 2.3.3.13). Catalysed by 2-isopropylmalate synthase: KI388_03675.
(2) alpha-Isopropylmalate => (2R,3S)-3-Isopropylmalate. alpha-Isopropylmalate <=> 2-Isopropylmaleate + H2O (R03968, EC 4.2.1.33). Catalysed by 3-isopropylmalate/(R)-2-methylmalate dehydratase large subunit: leuC; 3-isopropylmalate/(R)-2-methylmalate dehydratase small subunit: leuD. Then: (2R,3S)-3-Isopropylmalate <=> 2-Isopropylmaleate + H2O (R04001, EC 4.2.1.33). Catalysed by 3-isopropylmalate/(R)-2-methylmalate dehydratase large subunit: leuC; 3-isopropylmalate/(R)-2-methylmalate dehydratase small subunit: leuD.
(3) (2R,3S)-3-Isopropylmalate => 4-Methyl-2-oxopentanoate. (2R,3S)-3-Isopropylmalate + NAD+ <=> (2S)-2-Isopropyl-3-oxosuccinate + NADH + H+ (R04426, EC 1.1.1.85). Catalysed by 3-isopropylmalate dehydrogenase: KI388_03705. Then: 4-Methyl-2-oxopentanoate + CO2 <=> (2S)-2-Isopropyl-3-oxosuccinate (R01652). Non-enzymatic.

## Reaction sequence 6 (genes listed for only part of it)
(1) L-2-Aminoadipate => LysW-gamma-L-alpha-aminoadipate. Reaction R09775. No gene is listed for this step.
(2) LysW-gamma-L-alpha-aminoadipate => LysW-gamma-L-alpha-aminoadipyl 6-phosphate. LysW-gamma-L-alpha-aminoadipate + ATP <=> LysW-gamma-L-alpha-aminoadipyl 6-phosphate + ADP (R09776, EC 2.7.2.17). Catalysed by [amino group carrier protein]-L-2-aminoadipate/L-glutamate 6-kinase: KI388_13090.
(3) LysW-gamma-L-alpha-aminoadipyl 6-phosphate => LysW-gamma-L-alpha-aminoadipate 6-semialdehyde. LysW-gamma-L-alpha-aminoadipyl 6-phosphate + NADPH + H+ <=> LysW-gamma-L-alpha-aminoadipate 6-semialdehyde + NADP+ + Orthophosphate (R09777, EC 1.2.1.103). Catalysed by [amino group carrier protein]-6-phospho-L-2-aminoadipate/5-phospho-L-glutamate reductase: argC.
(4) LysW-gamma-L-alpha-aminoadipate 6-semialdehyde => LysW-gamma-L-lysine. LysW-gamma-L-alpha-aminoadipate 6-semialdehyde + L-Glutamate <=> LysW-gamma-L-lysine + 2-Oxoglutarate (R09778, EC 2.6.1.118). Catalysed by [amino-group carrier protein]-gamma-(L-lysyl/L-ornithyl)-L-glutamate aminotransferase: KI388_13095.
(5) LysW-gamma-L-lysine => L-Lysine. LysW-gamma-L-lysine + H2O <=> L-Lysine + alpha-Aminoadipate carrier protein LysW (R09779, EC 3.5.1.130). Catalysed by [amino group carrier protein]-lysine/ornithine hydrolase: KI388_13100.

## Further reactions
N-Acetylornithine => L-Ornithine. N-Acetylornithine + H2O <=> Acetate + L-Ornithine (R00669, EC 3.5.1.16). Catalysed by acetylornithine deacetylase: KI388_05575, KI388_13265.
L-Aspartate => 4-Phospho-L-aspartate. ATP + L-Aspartate <=> ADP + 4-Phospho-L-aspartate (R00480, EC 2.7.2.4). Catalysed by aspartate kinase: KI388_13530.
4-Phospho-L-aspartate => L-Aspartate 4-semialdehyde. L-Aspartate 4-semialdehyde + Orthophosphate + NADP+ <=> 4-Phospho-L-aspartate + NADPH + H+ (R02291, EC 1.2.1.11). Catalysed by aspartate-semialdehyde dehydrogenase: asd (KI388_08440).
Links 2-Oxoglutarate + L-Phenylalanine and L-Glutamate + Phenylpyruvate. L-Phenylalanine + 2-Oxoglutarate <=> Phenylpyruvate + L-Glutamate (R00694, EC 2.6.1.1). Catalysed by aspartate aminotransferase: KI388_02930.
Links 2-Oxoglutarate + L-Tyrosine and L-Glutamate + 3-(4-Hydroxyphenyl)pyruvate. L-Tyrosine + 2-Oxoglutarate <=> 3-(4-Hydroxyphenyl)pyruvate + L-Glutamate (R00734, EC 2.6.1.1). Catalysed by aspartate aminotransferase: KI388_02930.
2-Oxoglutarate => Succinyl-CoA. 2 Reduced ferredoxin + Succinyl-CoA + CO2 + 2 H+ <=> 2 Oxidized ferredoxin + 2-Oxoglutarate + CoA (R01197, EC 1.2.7.11, 1.2.7.3). Catalysed by 2-oxoglutarate/2-oxoacid ferredoxin oxidoreductase subunit alpha: KI388_02320; 2-oxoglutarate/2-oxoacid ferredoxin oxidoreductase subunit beta: KI388_02315.
2-Oxoglutarate => Succinyl-CoA. 2-Oxoglutarate + CoA + NAD+ <=> Succinyl-CoA + CO2 + NADH + H+ (R08549, EC 1.2.1.105). Catalysed by dihydrolipoyl dehydrogenase: lpdA (KI388_14340).
2-Oxoadipate => Glutaryl-CoA. 2-Oxoadipate + CoA + NAD+ <=> Glutaryl-CoA + CO2 + NADH + H+ (R01933, EC 1.2.1.-). Catalysed by dihydrolipoyl dehydrogenase: lpdA.
Pyruvate => Acetyl-CoA. Pyruvate + CoA + NAD+ <=> Acetyl-CoA + CO2 + NADH + H+ (R00209, EC 1.2.1.104). Catalysed by pyruvate dehydrogenase E1 component subunit alpha: KI388_02665, pdhA (KI388_14325); pyruvate dehydrogenase E1 component subunit beta: KI388_14330; dihydrolipoyl dehydrogenase: lpdA; pyruvate dehydrogenase E2 component (dihydrolipoyllysine-residue acetyltransferase): KI388_14335.
Pyruvate => Acetyl-CoA. 2 Reduced ferredoxin + Acetyl-CoA + CO2 + 2 H+ <=> 2 Oxidized ferredoxin + Pyruvate + CoA (R01196, EC 1.2.7.1, 1.2.7.11). Catalysed by pyruvate ferredoxin oxidoreductase alpha subunit: KI388_02450; pyruvate ferredoxin oxidoreductase beta subunit: KI388_02445; 2-oxoglutarate/2-oxoacid ferredoxin oxidoreductase subunit alpha: KI388_02320; 2-oxoglutarate/2-oxoacid ferredoxin oxidoreductase subunit beta: KI388_02315.
3-Methyl-2-oxobutanoic acid => 2-Methylpropanoyl-CoA. 3-Methyl-2-oxobutanoic acid + CoA + NAD+ <=> 2-Methylpropanoyl-CoA + CO2 + NADH + H+ (R01210, EC 1.2.1.25). Catalysed by dihydrolipoyl dehydrogenase: lpdA.
2-Oxobutanoate => Propanoyl-CoA. 2 Oxidized ferredoxin + 2-Oxobutanoate + CoA <=> 2 Reduced ferredoxin + Propanoyl-CoA + CO2 + 2 H+ (R01199, EC 1.2.7.1). Catalysed by pyruvate ferredoxin oxidoreductase alpha subunit: KI388_02450; pyruvate ferredoxin oxidoreductase beta subunit: KI388_02445.
2-Oxobutanoate <=> (S)-2-Aminobutanoate. (S)-2-Aminobutanoate + 2-Oxoglutarate <=> 2-Oxobutanoate + L-Glutamate (R10991, EC 2.6.1.42). Catalysed by branched-chain amino acid aminotransferase: KI388_01315, KI388_14765.
(S)-3-Methyl-2-oxopentanoic acid => (S)-2-Methylbutanoyl-CoA. (S)-3-Methyl-2-oxopentanoic acid + CoA + NAD+ <=> (S)-2-Methylbutanoyl-CoA + CO2 + NADH + H+ (R03171, EC 1.2.1.25). Catalysed by dihydrolipoyl dehydrogenase: lpdA.
Oxaloacetate <=> L-Aspartate. L-Aspartate + 2-Oxoglutarate <=> Oxaloacetate + L-Glutamate (R00355, EC 2.6.1.1). Catalysed by aspartate aminotransferase: KI388_02930.
alpha-Isopropylmalate => (2R,3S)-3-Isopropylmalate. (2R,3S)-3-Isopropylmalate <=> alpha-Isopropylmalate (R10170, EC 4.2.1.33). Catalysed by 3-isopropylmalate/(R)-2-methylmalate dehydratase large subunit: leuC; 3-isopropylmalate/(R)-2-methylmalate dehydratase small subunit: leuD.
(2R,3S)-3-Isopropylmalate => 4-Methyl-2-oxopentanoate. (2R,3S)-3-Isopropylmalate + NAD+ <=> 4-Methyl-2-oxopentanoate + CO2 + NADH + H+ (R10052, EC 1.1.1.85). Catalysed by 3-isopropylmalate dehydrogenase: KI388_03705.
4-Methyl-2-oxopentanoate <=> L-Leucine. L-Leucine + 2-Oxoglutarate <=> 4-Methyl-2-oxopentanoate + L-Glutamate (R01090, EC 2.6.1.42). Catalysed by branched-chain amino acid aminotransferase: KI388_01315, KI388_14765.
4-Methyl-2-oxopentanoate => 3-Methylbutanoyl-CoA. 4-Methyl-2-oxopentanoate + CoA + NAD+ <=> 3-Methylbutanoyl-CoA + CO2 + NADH + H+ (R01651, EC 1.2.1.25). Catalysed by dihydrolipoyl dehydrogenase: lpdA.
L-Alanine <=> Pyruvate. L-Alanine + Glyoxylate <=> Pyruvate + Glycine (R00369, EC 2.6.1.44). Catalysed by alanine-glyoxylate transaminase / serine-glyoxylate transaminase / serine-pyruvate transaminase: KI388_04715.
2-(2'-Methylthio)ethylmalic acid <=> 3-(2'-Methylthio)ethylmalic acid (R08620, EC 4.2.1.170). Catalysed by 3-isopropylmalate/(R)-2-methylmalate dehydratase large subunit: leuC.
Links 2-Oxo-5-methylthiopentanoic acid and Homomethionine. 2-Oxo-5-methylthiopentanoic acid + L-Amino acid <=> Homomethionine + 2-Oxo acid (R08622, EC 2.6.1.-). Catalysed by branched-chain amino acid aminotransferase: KI388_01315, KI388_14765.
2-(3'-Methylthio)propylmalic acid <=> 3-(3'-Methylthio)propylmalic acid (R08624, EC 4.2.1.170). Catalysed by 3-isopropylmalate/(R)-2-methylmalate dehydratase large subunit: leuC.
Links 2-Oxo-6-methylthiohexanoic acid and Dihomomethionine. 2-Oxo-6-methylthiohexanoic acid + L-Amino acid <=> Dihomomethionine + 2-Oxo acid (R08626, EC 2.6.1.-). Catalysed by branched-chain amino acid aminotransferase: KI388_01315, KI388_14765.
2-(4'-Methylthio)butylmalic acid <=> 3-(4'-Methylthio)butylmalic acid (R08628, EC 4.2.1.170). Catalysed by 3-isopropylmalate/(R)-2-methylmalate dehydratase large subunit: leuC.
2-(5'-Methylthio)pentylmalic acid <=> 3-(5'-Methylthio)pentylmalic acid (R08634, EC 4.2.1.170). Catalysed by 3-isopropylmalate/(R)-2-methylmalate dehydratase large subunit: leuC.
2-(6'-Methylthio)hexylmalic acid <=> 3-(6'-Methylthio)hexylmalic acid (R08641, EC 4.2.1.170). Catalysed by 3-isopropylmalate/(R)-2-methylmalate dehydratase large subunit: leuC.
2-(7'-Methylthio)heptylmalic acid <=> 3-(7'-Methylthio)heptylmalic acid (R08645, EC 4.2.1.170). Catalysed by 3-isopropylmalate/(R)-2-methylmalate dehydratase large subunit: leuC.

This pathway is 2-Oxocarboxylic acid metabolism - Halorubrum sp. 2020YC2.
KEGG pathway hazz01210
Class: Pathway map

2-Oxocarboxylic acids, also called 2-oxo acids and alpha-keto acids, are the most elementary set of metabolites that includes pyruvate (2-oxopropanoate), 2-oxobutanoate, oxaloacetate (2-oxosuccinate) and 2-oxoglutarate. This diagram illustrates the architecture of chain extension and modification reaction modules for 2-oxocarboxylic acids. The chain extension module RM001 is a tricarboxylic pathway where acetyl-CoA derived carbon is used to extend the chain length by one. The chain modification modules RM002 (including RM032) and RM033, together with a reductive amination step (RC00006 or RC00036), generate basic and branched-chain amino acids, respectively. The modification module RM030 is used in the biosynthesis of glucosinolates, a class of plant secondary metabolites, for conversion to oxime followed by addition of thio-glucose moiety. Furthermore, the chain extension from 2-oxoadipate to 2-oxosuberate is followed by coenzyme B biosynthesis in methonogenic archaea.

## Modules complete in this genome
Valine/isoleucine biosynthesis, pyruvate => valine / 2-oxobutanoate => isoleucine (M00019)
Citrate cycle, first carbon oxidation, oxaloacetate => 2-oxoglutarate (M00010)
Citrate cycle, second carbon oxidation, 2-oxoglutarate => oxaloacetate (M00011)
Ornithine biosynthesis, mediated by LysW, glutamate => ornithine (M00763)
Isoleucine biosynthesis, pyruvate => 2-oxobutanoate (M00535)
Leucine biosynthesis, 2-oxoisovalerate => 2-oxoisocaproate (M00432)
Pyruvate oxidation, pyruvate => acetyl-CoA (M00307)
